One subsystem of KBase model GCF_000196095.1, a genome-scale metabolic model of Vibrio parahaemolyticus RIMD 2210633: 12 reactions and 9 genes.
The model file names no subsystems; reactions are grouped by the subsystem or pathway that their identifiers have in BiGG, VMH, KEGG or MetaCyc, so a group may be only a fragment of its pathway.

- NADP + Pantoate ⇌ NADPH + H+ + 2-Dehydropantoate in the cytosol. (R)-Pantoate:NADP+ 2-oxidoreductase (EC 1.1.1.169), encoded by ilvC or panE. KEGG R02472.
- H2O + 3-Methyl-2-oxobutanoate + 5-10-Methylenetetrahydrofolate ⇌ Tetrahydrofolate + 2-Dehydropantoate in the cytosol. 5,10-Methylenetetrahydrofolate:3-methyl-2-oxobutanoate hydroxymethyltransferase (EC 2.1.2.11), encoded by panB. KEGG R01226.
- NADPH + H+ + ALCTT ⇌ NADP + 2,3-Dihydroxy-isovalerate in the cytosol. 2,3-Dihydroxy-3-methylbutanoate:NADP+ oxidoreductase (isomerizing) (EC 1.1.1.86), encoded by ilvC. KEGG R03051.
- 2,3-Dihydroxy-isovalerate → H2O + 3-Methyl-2-oxobutanoate in the cytosol. 2,3-Dihydroxy-3-methylbutanoate hydro-lyase (EC 4.2.1.9), encoded by ilvD. KEGG R01209.
- ATP + PAN → ADP + H+ + 4-phosphopantothenate in the cytosol. ATP:pantothenate 4'-phosphotransferase (EC 2.7.1.33), no gene assigned. KEGG R03018.
- CTP + L-Cysteine + 4-phosphopantothenate → PPi + CMP + 2 H+ + (R)-4'-Phosphopantothenoyl-L-cysteine in the cytosol. (R)-4'-Phosphopantothenate:L-cysteine ligase (EC 6.3.2.5), encoded by coaBC. KEGG R04231.
- H+ + (R)-4'-Phosphopantothenoyl-L-cysteine → CO2 + Phosphopantetheine in the cytosol. N-[(R)-4'-Phosphopantothenoyl]-L-cysteine carboxy-lyase (EC 4.1.1.36), encoded by coaBC. KEGG R03269.
- ATP + Phosphopantetheine ⇌ PPi + Dephospho-CoA in the cytosol. ATP:pantetheine-4'-phosphate adenylyltransferase (EC 2.7.7.3), encoded by coaD. KEGG R03035.
- ATP + Dephospho-CoA → ADP + CoA + H+ in the cytosol. ATP:dephospho-CoA 3'-phosphotransferase (EC 2.7.1.24), encoded by coaE. KEGG R00130.
- ATP + L-Cysteine + 4-phosphopantothenate → PPi + AMP + 2 H+ + (R)-4'-Phosphopantothenoyl-L-cysteine in the cytosol. (R)-4'-Phosphopantothenate:L-cysteine ligase (EC 6.3.2.5, 6.3.2.51), encoded by coaBC. KEGG R04230.
- H2O + ACP → 2 H+ + Phosphopantetheine + apo-ACP in the cytosol. [Acyl-carrier-protein] 4'-pantetheine-phosphohydrolase (EC 3.1.4.14), encoded by VP_RS19205. KEGG R01623.
- CoA + apo-ACP ⇌ Adenosine 3-5-bisphosphate + ACP in the cytosol. CoA:apo-[acyl-carrier-protein] pantetheinephosphotransferase (EC 2.7.8.-, 2.7.8.7), encoded by acpS. KEGG R01625.

Subsystem: Pantothenate and CoA biosynthesis